# Cardiolipin Biosynthesis CL(14:1(9Z)/14:1(9Z)/14:1(9Z)/22:0) (PW010549)

Organism: Saccharomyces cerevisiae S288C
Source: YMDB

## Proteins
Probable 1-acyl-sn-glycerol-3-phosphate acyltransferase (SLC1, YDL052C, P33333); Glycerol-3-phosphate O-acyltransferase 1 (GPT1, YBL011W, P32784); Glycerol-3-phosphate O-acyltransferase 2 (GPT2, YKR067W, P36148); Lysophospholipid acyltransferase (ALE1, YOR175C, Q08548); CDP-diacylglycerol--glycerol-3-phosphate 3-phosphatidyltransferase (PGS1, YCL004W, P25578); Phosphatidate cytidylyltransferase (CDS1, YBR029C, P38221); Cardiolipin synthase (CRD1, YDL142C, Q07560); Lipase 5 (TGL5, YOR081C, Q12043); Lipase 4 (TGL4, YKR089C, P36165); Phosphatidylglycerophosphatase GEP4, mitochondrial (GEP4, YHR100C, P38812); Taz1p (N1NWI7); Cld1p (N1P9W4); Mitochondrial distribution and morphology protein 35 (MDM35, YKL053C-A, O60200); Mitochondrial distribution and morphology protein 10 (MDM10, YAL010C, P18409); Maintenance of mitochondrial morphology protein 1 (MMM1, YLL006W, P41800); Mitochondrial distribution and morphology protein 34 (MDM34, YGL219C, P53083); Phosphatidate cytidylyltransferase, mitochondrial (TAM41, YGR046W, P53230); Protein UPS1, mitochondrial (UPS1, YLR193C, Q05776); Lysophosphatidic acid:oleoyl-CoA acyltransferase 1 (LOA1, YPR139C, Q06508); Mitochondrial distribution and morphology protein 12 (MDM12, YOL009C, Q92328)

## Metabolites
Coenzyme A; Glycerol 3-phosphate; Pyrophosphate; LPA(16:0/0:0); Cytidine triphosphate; Palmityl-CoA; Dihydroxyacetone phosphate; Cytidine monophosphate; NADPH; NADP; hexadec-2-enoyl-CoA; palmitoyl-CoA; hydron; water; phosphate; PA(16:0/16:1(9Z)); CL(14:1(9Z)/14:1(9Z)/14:1(9Z)/22:0); 1-MLCL(0:0/14:1(9Z)/14:1(9Z)/14:1(9Z)); 2-MLCL(14:1(9Z)/14:1(9Z)/14:1(9Z)/0:0); CDP-DG(14:1(9Z)/14:1(9Z)); CDP-DG(14:1(9Z)/22:0); PA(14:1(9Z)/14:1(9Z)); PGP(16:0/16:0); PG(16:0/16:0); Glycerone phosphate

## Reactions of these enzymes among the pathway's metabolites
1. PA(14:1(9Z)/14:1(9Z)) + Hydrogen Ion + Cytidine triphosphate => Pyrophosphate + CDP-DG(14:1(9Z)/14:1(9Z)); enzyme: Phosphatidate cytidylyltransferase (CDS1), Phosphatidate cytidylyltransferase, mitochondrial (TAM41)
2. CDP-DG(14:1(9Z)/14:1(9Z)) + Glycerol 3-phosphate => PGP(16:0/16:0) + Hydrogen Ion + Cytidine monophosphate; enzyme: CDP-diacylglycerol--glycerol-3-phosphate 3-phosphatidyltransferase (PGS1)
3. PGP(16:0/16:0) + water => phosphate + PG(16:0/16:0); enzyme: Phosphatidylglycerophosphatase GEP4, mitochondrial (GEP4)
4. PG(16:0/16:0) + CDP-DG(14:1(9Z)/22:0) => Cytidine monophosphate + Hydrogen Ion + CL(14:1(9Z)/14:1(9Z)/14:1(9Z)/22:0); enzyme: Cardiolipin synthase (CRD1)
5. CL(14:1(9Z)/14:1(9Z)/14:1(9Z)/22:0) => 1-MLCL(0:0/14:1(9Z)/14:1(9Z)/14:1(9Z)); enzyme: Cld1p (N1P9W4)
6. 2-MLCL(14:1(9Z)/14:1(9Z)/14:1(9Z)/0:0) => CL(14:1(9Z)/14:1(9Z)/14:1(9Z)/22:0); enzyme: Taz1p (N1NWI7)